One subsystem of SRR9275277.asm1 (Gibbons-Lab/2021_microbiome_course_data), a genome-scale metabolic model of an organism or community that the file does not name: 44 reactions and 34 genes.
The model file names no subsystems; reactions are grouped by the subsystem or pathway that their identifiers have in BiGG, VMH, KEGG or MetaCyc, so a group may be only a fragment of its pathway.

1. 3-hydroxyacyl-[acyl-carrier-protein] dehydratase (n-C8:0), EC 2.3.1.-, 2.3.1.85, 2.3.1.86, 4.2.1.58, 4.2.1.59, 4.2.1.61
   (R)-3-Hydroxyoctanoyl-[acyl-carrier protein] => H2O + Trans-Oct-2-enoyl-[acyl-carrier protein]  (cytosol)
   Genes: k141_64_156
   KEGG R04537; MetaNetX MNXR94888

2. Enoyl-[acyl-carrier-protein] reductase (NADH) (n-C8:0), EC 2.3.1.-
   H+ + NADH + Trans-Oct-2-enoyl-[acyl-carrier protein] => NAD+ + Octanoyl-ACP (n-C8:0ACP)  (cytosol)
   Genes: k141_60_8
   MetaNetX MNXR97867

3. Fatty-acyl-ACP hydrolase, EC 3.1.2.21
   H2O + Octanoyl-ACP (n-C8:0ACP) => Acyl carrier protein + H+ + Octanoate (n-C8:0)  (cytosol)
   MetaNetX MNXR99125

4. Acyl-[acyl-carrier-protein] synthetase  (n-C14:1), EC 6.2.1.20
   Acyl carrier protein + ATP + Tetradecenoate (n-C14:1) => AMP + Diphosphate + Cis-tetradec-7-enoyl-[acyl-carrier protein] (n-C14:1)  (cytosol)
   Genes: k141_66_78 or k141_69_130 or (k141_15_89 and k141_69_130) or (k141_56_47 and k141_69_130)
   MetaNetX MNXR95141

5. Acyl-[acyl-carrier-protein] synthetase  (n-C16:1)
   Acyl carrier protein + ATP + Hexadecenoate (n-C16:1) => AMP + Cis-hexadec-9-enoyl-[acyl-carrier protein] (n-C16:1) + Diphosphate  (cytosol)
   Genes: k141_66_78 or k141_69_130 or (k141_15_89 and k141_69_130) or (k141_56_47 and k141_69_130)
   MetaNetX MNXR95143

6. Acyl-[acyl-carrier-protein] synthetase  (n-C12:0), EC 6.2.1.
   Acyl carrier protein + ATP + Dodecanoate (n-C12:0) => AMP + Dodecanoyl-ACP (n-C12:0ACP) + Diphosphate  (cytosol)
   Genes: k141_66_78 or k141_69_130 or (k141_15_89 and k141_69_130) or (k141_56_47 and k141_69_130)
   MetaNetX MNXR95146

7. Acyl-[acyl-carrier-protein] synthetase  (n-C8:0), EC 6.2.1.
   Acyl carrier protein + ATP + Octanoate (n-C8:0) => AMP + Octanoyl-ACP (n-C8:0ACP) + Diphosphate  (cytosol)
   Genes: k141_66_78 or k141_69_130 or (k141_15_89 and k141_69_130) or (k141_56_47 and k141_69_130)
   MetaNetX MNXR95148

8. D-alanine-D-alanine ligase (reversible), EC 6.3.2.4
   2 D-Alanine + ATP <=> ADP + D-Alanyl-D-alanine + H+ + Phosphate  (cytosol)
   Genes: k141_52_78
   Rhea 11224, 11225; KEGG R01150; MetaNetX MNXR95678

9. UDP-N-acetylmuramoyl-L-alanyl-D-glutamyl-meso-2,6-diaminopimeloyl-D-alanyl-D-alanine synthetase, EC 6.3.2.10
   D-Alanyl-D-alanine + ATP + UDP-N-acetylmuramoyl-L-alanyl-D-gamma-glutamyl-meso-2,6-diaminopimelate => ADP + H+ + Phosphate + UDP-N-acetylmuramoyl-L-alanyl-D-glutamyl-meso-2,6-diaminopimeloyl-D-alanyl-D-alanine  (cytosol)
   Genes: k141_52_101 or k141_64_66
   MetaNetX MNXR105094

10. Phospho-N-acetylmuramoyl-pentapeptide-transferase (meso-2,6-diaminopimelate), EC 2.7.8.13
   Undecaprenyl phosphate + UDP-N-acetylmuramoyl-L-alanyl-D-glutamyl-meso-2,6-diaminopimeloyl-D-alanyl-D-alanine => Undecaprenyl-diphospho-N-acetylmuramoyl-L-alanyl-D-glutamyl-meso-2,6-diaminopimeloyl-D-alanyl-D-alanine + UMP  (cytosol)
   Genes: k141_52_224
   MetaNetX MNXR102373

11. UDP-N-acetylglucosamine-N-acetylmuramyl-(pentapeptide)pyrophosphoryl-undecaprenol N-acetylglucosamine transferase, EC 2.4.1.227
   UDP-N-acetyl-D-glucosamine + Undecaprenyl-diphospho-N-acetylmuramoyl-L-alanyl-D-glutamyl-meso-2,6-diaminopimeloyl-D-alanyl-D-alanine => H+ + Undecaprenyl-diphospho-N-acetylmuramoyl-(N-acetylglucosamine)-L-ala-D-glu-meso-2,6-diaminopimeloyl-D-ala-D-ala + UDP  (cytosol)
   Genes: k141_52_227
   Rhea 31227, 31228; KEGG R05032, R06174; MetaNetX MNXR139325

12. Fatty-acid-CoA ligase (decanoate transport via vectoral Co-A coupling)
   ATP [cytosol] + CoA [cytosol] + Decanoate (n-C10:0) [periplasm] + H+ [periplasm] => AMP [cytosol] + Decanoyl-CoA (n-C10:0CoA) [cytosol] + H+ [cytosol] + Diphosphate [cytosol]
   Genes: k141_11_4 or k141_32_67 or k141_57_11 or k141_66_78
   MetaNetX MNXR99142

13. Fatty-acid-CoA ligase (dodecanoate transport via vectoral Co-A coupling)
   ATP [cytosol] + CoA [cytosol] + Dodecanoate (n-C12:0) [periplasm] + H+ [periplasm] => AMP [cytosol] + Dodecanoyl-CoA (n-C12:0CoA) [cytosol] + H+ [cytosol] + Diphosphate [cytosol]
   Genes: k141_11_4 or k141_32_67 or k141_57_11 or k141_66_78
   MetaNetX MNXR99144

14. Fatty-acid-CoA thioesterase (dodecanoate), EC 3.1.2.2
   Dodecanoyl-CoA (n-C12:0CoA) + H2O => CoA + Dodecanoate (n-C12:0) + H+  (cytosol)
   MetaNetX MNXR99128

15. Fatty-acid-CoA ligase (tetradecanoate transport via vectoral Co-A coupling)
   ATP [cytosol] + CoA [cytosol] + H+ [periplasm] + Tetradecanoate (n-C14:0) [periplasm] => AMP [cytosol] + H+ [cytosol] + Diphosphate [cytosol] + Tetradecanoyl-CoA (n-C14:0CoA) [cytosol]
   Genes: k141_11_4 or k141_32_67 or k141_57_11 or k141_66_78
   MetaNetX MNXR99147

16. Fatty-acid-CoA thioesterase (tetradecanoate), EC 3.1.2.2
   H2O + Tetradecanoyl-CoA (n-C14:0CoA) => CoA + H+ + Tetradecanoate (n-C14:0)  (cytosol)
   MetaNetX MNXR99129

17. Fatty-acid-CoA ligase (tetradecenoate transport via vectoral Co-A coupling)
   ATP [cytosol] + CoA [cytosol] + H+ [periplasm] + Tetradecenoate (n-C14:1) [periplasm] => AMP [cytosol] + H+ [cytosol] + Diphosphate [cytosol] + Tetradecenoyl-CoA (n-C14:1CoA) [cytosol]
   Genes: k141_11_4 or k141_32_67 or k141_57_11 or k141_66_78
   MetaNetX MNXR99149

18. Fatty-acid-CoA thioesterase (tetradecenoate)
   H2O + Tetradecenoyl-CoA (n-C14:1CoA) => CoA + H+ + Tetradecenoate (n-C14:1)  (cytosol)
   MetaNetX MNXR99130

19. Fatty-acid-CoA ligase (hexadecanoate transport via vectoral Co-A coupling)
   ATP [cytosol] + CoA [cytosol] + H+ [periplasm] + Hexadecanoate (n-C16:0) [periplasm] => AMP [cytosol] + H+ [cytosol] + Palmitoyl-CoA (n-C16:0CoA) [cytosol] + Diphosphate [cytosol]
   Genes: k141_11_4 or k141_32_67 or k141_57_11 or k141_66_78
   Rhea 51716, 51717; MetaNetX MNXR99155

20. Fatty-acid-CoA thioesterase (hexadecanoate), EC 3.1.2.2, 3.1.2.22
   H2O + Palmitoyl-CoA (n-C16:0CoA) => CoA + H+ + Hexadecanoate (n-C16:0)  (cytosol)
   Rhea 16645, 16646; KEGG R01274; MetaNetX MNXR99131

21. Fatty-acid-CoA ligase (hexadecenoate transport via vectoral Co-A coupling)
   ATP [cytosol] + CoA [cytosol] + H+ [periplasm] + Hexadecenoate (n-C16:1) [periplasm] => AMP [cytosol] + H+ [cytosol] + Hexadecenoyl-CoA (n-C16:1CoA) [cytosol] + Diphosphate [cytosol]
   Genes: k141_11_4 or k141_32_67 or k141_57_11 or k141_66_78
   MetaNetX MNXR99158

22. Fatty-acid-CoA thioesterase (hexadecenoate)
   H2O + Hexadecenoyl-CoA (n-C16:1CoA) => CoA + H+ + Hexadecenoate (n-C16:1)  (cytosol)
   MetaNetX MNXR99132

23. Fatty-acid-CoA ligase (octadecanoate transport via vectoral Co-A coupling)
   ATP [cytosol] + CoA [cytosol] + H+ [periplasm] + Octadecanoate (n-C18:0) [periplasm] => AMP [cytosol] + H+ [cytosol] + Diphosphate [cytosol] + Stearoyl-CoA (n-C18:0CoA) [cytosol]
   Genes: k141_11_4 or k141_32_67 or k141_57_11 or k141_66_78
   Rhea 51720, 51721; MetaNetX MNXR99167

24. Fatty-acid-CoA thioesterase (octadecanoate), EC 3.1.2.2
   H2O + Stearoyl-CoA (n-C18:0CoA) => CoA + H+ + Octadecanoate (n-C18:0)  (cytosol)
   Rhea 30139, 30140; KEGG R08174; MetaNetX MNXR99133

25. Fatty-acid-CoA ligase (octadecenoate transport via vectoral Co-A coupling)
   ATP [cytosol] + CoA [cytosol] + H+ [periplasm] + Octadecenoate (n-C18:1) [periplasm] => AMP [cytosol] + H+ [cytosol] + Octadecenoyl-CoA (n-C18:1CoA) [cytosol] + Diphosphate [cytosol]
   Genes: k141_11_4 or k141_32_67 or k141_57_11 or k141_66_78
   MetaNetX MNXR99173

26. Fatty-acid-CoA thioesterase (octadecenoate)
   H2O + Octadecenoyl-CoA (n-C18:1CoA) => CoA + H+ + Octadecenoate (n-C18:1)  (cytosol)
   MetaNetX MNXR99134

27. Fatty-acid-CoA ligase (hexanoate transport via vectoral Co-A coupling)
   ATP [cytosol] + CoA [cytosol] + H+ [periplasm] + Hexanoate (n-C6:0) [periplasm] => AMP [cytosol] + H+ [cytosol] + Hexanoyl-CoA (n-C6:0CoA) [cytosol] + Diphosphate [cytosol]
   Genes: k141_11_4 or k141_32_67 or k141_57_11 or k141_66_78
   MetaNetX MNXR99204

28. Fatty-acid-CoA thioesterase (hexanoate)
   H2O + Hexanoyl-CoA (n-C6:0CoA) => CoA + H+ + Hexanoate (n-C6:0)  (cytosol)
   MetaNetX MNXR99139

29. Fatty-acid-CoA ligase (octanoate transport via vectoral Co-A coupling)
   ATP [cytosol] + CoA [cytosol] + H+ [periplasm] + Octanoate (n-C8:0) [periplasm] => AMP [cytosol] + H+ [cytosol] + Octanoyl-CoA (n-C8:0CoA) [cytosol] + Diphosphate [cytosol]
   Genes: k141_11_4 or k141_32_67 or k141_57_11 or k141_66_78
   Rhea 51824, 51825; MetaNetX MNXR99206

30. Glucosamine-1-phosphate N-acetyltransferase, EC 2.3.1.157, 2.3.1.4
   Acetyl-CoA + D-Glucosamine 1-phosphate => N-Acetyl-D-glucosamine 1-phosphate + CoA + H+  (cytosol)
   Genes: k141_16_59 or k141_23_110 or k141_28_30
   MetaNetX MNXR99841

31. UDP-N-acetylglucosamine diphosphorylase, EC 2.7.7.23
   N-Acetyl-D-glucosamine 1-phosphate + H+ + UTP => Diphosphate + UDP-N-acetyl-D-glucosamine  (cytosol)
   Genes: k141_16_59 or k141_23_110 or k141_28_30
   MetaNetX MNXR105033

32. UDP-N-acetylglucosamine 1-carboxyvinyltransferase, EC 2.5.1.7
   Phosphoenolpyruvate + UDP-N-acetyl-D-glucosamine => Phosphate + UDP-N-acetyl-3-O-(1-carboxyvinyl)-D-glucosamine  (cytosol)
   Genes: k141_16_188
   Rhea 18681, 18682; KEGG R00660; MetaNetX MNXR105032

33. UDP-N-acetylenolpyruvoylglucosamine reductase, EC 1.3.1.98
   H+ + NADPH + UDP-N-acetyl-3-O-(1-carboxyvinyl)-D-glucosamine => NADP+ + UDP-N-acetylmuramate  (cytosol)
   Genes: k141_60_127
   Rhea 12248, 12249; KEGG R03192; MetaNetX MNXR141027

34. UDP-N-acetylmuramoyl-L-alanine synthetase, EC 6.3.2.8
   L-Alanine + ATP + UDP-N-acetylmuramate => ADP + H+ + Phosphate + UDP-N-acetylmuramoyl-L-alanine  (cytosol)
   Genes: k141_52_225 or k141_52_228
   Rhea 23372, 23373; KEGG R03193; MetaNetX MNXR141024

35. UDP-N-acetylmuramoyl-L-alanyl-D-glutamate synthetase, EC 6.3.2.9
   ATP + D-Glutamate + UDP-N-acetylmuramoyl-L-alanine => ADP + H+ + Phosphate + UDP-N-acetylmuramoyl-L-alanyl-D-glutamate  (cytosol)
   Genes: k141_52_225
   Rhea 16429, 16430; KEGG R02783; MetaNetX MNXR105038

36. UDP-N-acetylmuramoyl-L-alanyl-D-glutamyl-meso-2,6-diaminopimelate synthetase, EC 6.3.2.13
   Meso-2,6-Diaminoheptanedioate + ATP + UDP-N-acetylmuramoyl-L-alanyl-D-glutamate => ADP + H+ + Phosphate + UDP-N-acetylmuramoyl-L-alanyl-D-gamma-glutamyl-meso-2,6-diaminopimelate  (cytosol)
   Genes: k141_52_223
   MetaNetX MNXR105013

37. UTP-glucose-1-phosphate uridylyltransferase (irreversible), EC 2.7.7.64, 2.7.7.9
   D-Glucose 1-phosphate + H+ + UTP => Diphosphate + UDPglucose  (cytosol)
   Genes: k141_16_219 or k141_23_4 or (k141_23_4 and k141_56_32)
   Rhea 19889, 19890; KEGG R00289; MetaNetX MNXR143121

38. Glutamine-fructose-6-phosphate transaminase, EC 2.6.1.16
   D-Fructose 6-phosphate + L-Glutamine => D-Glucosamine 6-phosphate + L-Glutamate  (cytosol)
   Genes: k141_66_101
   MetaNetX MNXR100107

39. Phosphoglucosamine mutase, EC 5.4.2.10
   D-Glucosamine 1-phosphate <=> D-Glucosamine 6-phosphate  (cytosol)
   Genes: k141_15_39 or k141_44_8
   Rhea 23424, 23425; KEGG R02060; MetaNetX MNXR102526

40. Glutamate racemase, EC 5.1.1.3
   D-Glutamate <=> L-Glutamate  (cytosol)
   Genes: k141_52_70
   Rhea 12813, 12814; KEGG R00260; MetaNetX MNXR100288

41. Mannose-1-phosphate guanylyltransferase (GDP), EC 2.7.7.22
   GDP + H+ + D-Mannose 1-phosphate => GDP-D-mannose + Phosphate  (cytosol)
   Genes: k141_38_42 or k141_56_32 or k141_69_58
   Rhea 12905, 12906; KEGG R00883; MetaNetX MNXR101376

42. Myo-inositol 1-phosphatase, EC 3.1.3.25
   H2O + 1D-myo-Inositol 1-phosphate => Myo-Inositol + Phosphate  (cytosol)
   Genes: k141_21_16
   Rhea 27670, 27671; KEGG R01185; MetaNetX MNXR101570

43. Undecaprenyl-diphosphatase
   H2O + Undecaprenyl diphosphate => H+ + Phosphate + Undecaprenyl phosphate  (cytosol)
   Genes: k141_46_82 or k141_70_16
   Rhea 17069, 17070; MetaNetX MNXR105042

44. Undecaprenyl-diphosphatase (periplasm)
   H2O + Undecaprenyl diphosphate => H+ + Phosphate + Undecaprenyl phosphate  (extracellular space)
   Genes: k141_70_16
   Rhea 17069, 17070; MetaNetX MNXR105042

Genes: k141_64_156, k141_66_78, k141_69_130, k141_15_89, k141_56_47, k141_52_78, k141_60_8, k141_11_4, k141_32_67, k141_57_11, k141_16_59, k141_23_110, k141_28_30, k141_16_219, k141_23_4, k141_56_32, k141_66_101, k141_52_70, k141_38_42, k141_69_58, k141_21_16, k141_52_224, k141_15_39, k141_44_8, k141_52_223, k141_16_188, k141_52_227, k141_52_225, k141_52_228, k141_60_127, k141_46_82, k141_70_16, k141_52_101, k141_64_66

Subsystem: Cell Envelope Biosynthesis